Biofilm formation - Escherichia coli - Escherichia coli UM146
KEGG pathway elu02026
Organism: Escherichia coli UM146 (Prokaryotes > Bacteria > Enterobacteria > Escherichia)
Derived from the reference map by orthology, which does not show that the pathway is active here.
Class: Cellular Processes > Cellular community - prokaryotes

Bacteria inhabiting a biofilm are protected from physical stress, antimicrobials, and the host immune system, and thereby cause severe medical, environmental, and technical problems. Biofilm formation in Escherichia coli is regulated by two inversely controlled transcriptional feedforward cascades, the FlhDC/FliA cascade and the sigmaS/MlrA/CsgD cascade, which are active in post-exponentially growing and in stationary phase cells, respectively. Their final outputs, flagella production or the synthesis of the biofilm matrix components curli and cellulose, are mutually exclusive due to complementary sigma factor requirements, the abundant DNA-binding regulator FliZ, and opposite regulation by c-di-GMP. The RNA-binding protein CsrA, a central component of the global regulatory system, inhibits synthesis of the poly-N-acetyl-glucosamine (PGA) exopolysaccharide and glycogen and stimulates the expression of the flagellar master regulator FlhDC. CsrA activity is counteracted by two sRNAs, CsrB and CsrC. The lower figure shows that FlhDC, sigmaS, and CsgD, the transcription factors that control large regulons involved in flagellar and biofilm formation, serve as regulatory hubs for multiple environmental signal integration with a series of sRNAs providing distinct inputs.

Interactions and regulation (reference wiring, genes placed by orthology):
* UM146_04535 [crr] activates cyaA.
* cyaA is linked to UM146_16860 [crp] via 3',5'-Cyclic AMP.
* UM146_16860 [crp] induces expression of UM146_07690 [flhD] and UM146_07695 [flhC].
* UM146_16860 [crp] indirectly inhibits UM146_03140 [luxS].
* UM146_03140 [luxS] is linked to R-THMF (relation type not given).
* dksA indirectly inhibits the complex of UM146_07690 [flhD] + UM146_07695 [flhC].
* The complex of UM146_07690 [flhD] + UM146_07695 [flhC] induces expression of UM146_11970 [flgM], fliA and UM146_07575 [fliZ].
* fliA induces expression of UM146_17780 [pdeH].
* UM146_17780 [pdeH] is linked to UM146_11115 [ycgR] and UM146_10335 [gmr] via 3',5'-Cyclic diGMP.
* UM146_10335 [gmr] inhibits UM146_10070 [ydaM] and UM146_06155 [mlrA].
* UM146_10070 [ydaM] activates UM146_06155 [mlrA].
* UM146_06155 [mlrA] induces expression of UM146_12125 [csgD].
* UM146_12125 [csgD] induces expression of UM146_12120 [csgB], UM146_12115 [csgA], csgC, UM146_08095 [adrB] and adrA.
* adrA is linked to bcsA via 3',5'-Cyclic diGMP.
* UM146_08095 [adrB] is linked to bcsA via 3',5'-Cyclic diGMP.
* UM146_11970 [flgM] inhibits fliA.
* UM146_07575 [fliZ] inhibits UM146_02850 [rpoS].
* UM146_02850 [rpoS] induces expression of UM146_06445 [yegE]/UM146_07410 [yedQ], UM146_10335 [gmr], UM146_10070 [ydaM], UM146_06155 [mlrA], UM146_12125 [csgD], UM146_08095 [adrB] and adrA.
* UM146_02850 [rpoS] indirectly inhibits the complex of UM146_07690 [flhD] + UM146_07695 [flhC].
* UM146_06445 [yegE]/UM146_07410 [yedQ] is linked to UM146_11115 [ycgR] and UM146_10335 [gmr] via 3',5'-Cyclic diGMP.
* Guanosine 3'-diphosphate 5'-triphosphate/Guanosine 3',5'-bis(diphosphate) indirectly inhibits the complex of UM146_07690 [flhD] + UM146_07695 [flhC].
* Guanosine 3'-diphosphate 5'-triphosphate/Guanosine 3',5'-bis(diphosphate) activates UM146_02850 [rpoS].
* UM146_02640 [barA] activates UM146_07610 [uvrY] by phosphorylation.
* UM146_07600 [sdiA] induces expression of UM146_07610 [uvrY].
* UM146_03115 [csrA] represses expression of glgC, glgA, UM146_17145 [PYG]/UM146_17245 [PYG], pgaA, pgaB, UM146_12500 [pgaC] and pgaD.
* UM146_03115 [csrA] induces expression of UM146_07690 [flhD] and UM146_07695 [flhC].
* UM146_00330 [arcB] activates UM146_22775 [arcA] by phosphorylation.
* UM146_05710 [rcsC] activates UM146_05720 [rcsD] by phosphorylation.
* UM146_05720 [rcsD] activates UM146_05715 [rcsB] by phosphorylation.
* Glycine is linked to UM146_02525 [gcvA] (relation type not given).
* UM146_02525 [gcvA] inhibits gcvR.
* envZ activates ompR by phosphorylation.
* 3',5'-Cyclic AMP is linked to UM146_16860 [crp] (relation type not given).
* UM146_10070 [ydaM] indirectly activates UM146_12125 [csgD].

Genes:
* UM146_04535: glucose-specific PTS system component [K02777; EC 2.7.1.-]
* cyaA (UM146_19155): adenylate cyclase [K05851; EC 4.6.1.1]
* UM146_16860: cAMP-regulatory protein [K10914]
* UM146_07690: transcriptional activator FlhD [K02403]
* UM146_07695: transcriptional activator FlhC [K02402]
* UM146_11970: anti-sigma28 factor FlgM [K02398]
* fliA (UM146_07570): flagellar biosynthesis sigma factor [K02405]
* UM146_07575: flagella biosynthesis protein FliZ [K02425]
* dksA (UM146_23530): RNA polymerase-binding transcription factor [K06204]
* UM146_02850: RNA polymerase sigma factor RpoS [K03087]
* UM146_06445: putative sensor protein [K21084; EC 2.7.7.65]
* UM146_07410: putative diguanylate cyclase [K21085; EC 2.7.7.65]
* UM146_17780: EAL domain-containing protein [K21086; EC 3.1.4.52]
* UM146_11115: protein involved in flagellar function [K21087]
* UM146_10070: hypothetical protein [K21088; EC 2.7.7.65]
* UM146_10335: RNase II stability modulator [K14051; EC 3.1.4.52]
* UM146_06155: HTH-type transcriptional regulator mlrA [K21089]
* UM146_12125: DNA-binding transcriptional regulator CsgD [K04333]
* UM146_12120: curlin minor subunit [K04335]
* UM146_12115: cryptic curlin major subunit [K04334]
* csgC (UM146_12110): putative autoagglutination protein [K04336]
* adrA (UM146_15440): diguanylate cyclase AdrA [K18968; EC 2.7.7.65]
* UM146_08095: hypothetical protein [K21090; EC 3.1.4.52]
* bcsA (UM146_17820): cellulose synthase catalytic subunit [K00694; EC 2.4.1.12]
* UM146_03140: S-ribosylhomocysteinase [K07173; EC 4.4.1.21]
* UM146_06480: lipoprotein required for capsular polysaccharide translocation through the outer membrane [K01991]
* UM146_12220: putative AidA-I adhesin-like protein [K12687]
* UM146_07600: DNA-binding transcriptional activator SdiA [K07782]
* UM146_02640: hybrid sensory histidine kinase BarA [K07678; EC 2.7.13.3]
* UM146_07610: response regulator [K07689]
* UM146_03115: carbon storage regulator [K03563]
* glgC (UM146_17255): glucose-1-phosphate adenylyltransferase [K00975; EC 2.7.7.27]
* glgA (UM146_17250): glycogen synthase [K00703; EC 2.4.1.21]
* UM146_17145: maltodextrin phosphorylase [K00688; EC 2.4.1.1]
* UM146_17245: glycogen phosphorylase [K00688; EC 2.4.1.1]
* pgaA (UM146_12490): outer membrane protein PgaA [K11935]
* pgaB (UM146_12495): outer membrane N-deacetylase [K11931; EC 3.5.1.-]
* UM146_12500: N-glycosyltransferase [K11936; EC 2.4.1.-]
* pgaD (UM146_12505): putative PGA biosynthesis protein [K11937]
* UM146_20070: DNA-binding transcriptional regulator OxyR [K04761]
* UM146_00330: aerobic respiration control sensor protein ArcB [K07648; EC 2.7.13.3]
* UM146_22775: two-component response regulator [K07773]
* UM146_05710: hybrid sensory kinase in two-component regulatory system with RcsB and YojN [K07677; EC 2.7.13.3]
* UM146_05720: phosphotransfer intermediate protein in two-component regulatory system with RcsBC [K07676; EC 2.7.13.3]
* UM146_05715: transcriptional regulator RcsB [K07687]
* UM146_07430: Colanic acid capsular biosynthesis activation protein A [K07781]
* UM146_02525: DNA-binding transcriptional activator GcvA [K03566]
* gcvR (UM146_04270): glycine cleavage system transcriptional repressor [K03567]
* envZ (UM146_17075): osmolarity sensor protein [K07638; EC 2.7.13.3]
* ompR (UM146_17080): osmolarity response regulator [K07659]
